Valine, leucine and isoleucine degradation in Bacteroides fragilis YCH46
Subsystem of 295405.11 (emmamglass/PATHGENN), a genome-scale metabolic model of Bacteroides fragilis YCH46. It holds 12 reactions and 15 genes.
The model file names no subsystems; reactions are grouped by the subsystem or pathway that their identifiers have in BiGG, VMH, KEGG or MetaCyc, so a group may be only a fragment of its pathway.
Gene identifiers with a prefix, such as bfr:BF1611, appear to be sequence matches in KEGG and can belong to other species.

1. Propionyl-Coa Carboxylase (rxn20619_c), EC 6.4.1.3
   H2CO3 + ATP + Propionyl-CoA => D-methylmalonyl-CoA + ADP + Phosphate + H+  (cytosol)
   Genes: bfr:BF1611 or caby:Cabys_1887 or bfs:BF9343_3252 or bmed:GYM46_03215

2. Methylmalonyl-Coa Epimerase (rxn01996_c), EC 5.1.99.1
   L-methylmalonyl-CoA <=> D-methylmalonyl-CoA  (cytosol)
   Genes: bfr:BF3288 or bfr:BF0823

3. (S)-Methylmalonate semialdehyde:NAD+ oxidoreductase (rxn32720_c), EC 1.2.1.3
   3-Oxo-2-methylpropanoate + H2O + NAD <=> Methylmalonate + NADH + 2 H+  (cytosol)
   Genes: sld:T261_0279

4. Isovaleryl-Coa Dehydrogenase (rxn27956_c), EC 1.3.8.4, 1.3.99.10, 1.3.99.3
   Isovaleryl-CoA + FAD <=> Dimethylacryloyl-CoA + FADH2  (cytosol)
   Genes: dml:Dmul_11600 or lbj:LBJ_1648

5. Valine Transaminase (rxn38055_c), EC 2.6.1.42, 2.6.1.6
   L-Valine + 2-Oxoglutarate <=> L-Glutamate + 3-Methyl-2-oxobutanoate  (cytosol)
   Genes: bfr:BF3997

6. Isoleucine Transaminase (rxn38053_c), EC 2.6.1.42
   L-Isoleucine + 2-Oxoglutarate <=> L-Glutamate + 3MOP  (cytosol)
   Genes: bfr:BF3997

7. BRANCHED-CHAINAMINOTRANSFERLEU-RXN (rxn38054_c), EC 2.6.1.42, 2.6.1.6, 2.6.1.67
   L-Leucine + 2-Oxoglutarate <=> L-Glutamate + 4MOP  (cytosol)
   Genes: bfr:BF3997

8. 3-methyl-2-oxobutanoate dehydrogenase, 4-Methyl-2-oxopentanoate transforming (rxn35554_c), EC 1.2.4.4
   4MOP + TPP + H+ <=> 3-Methyl-1-hydroxybutyl-TPP + CO2  (cytosol)
   Genes: sta:STHERM_c19760 or stq:Spith_2022 or bfr:BF1622

9. 3-methyl-2-oxobutanoate dehydrogenase, 3-Methyl-2-oxopentanoate transforming (rxn35553_c), EC 1.2.4.4
   3MOP + TPP + H+ <=> 2-Methyl-1-hydroxybutyl-TPP + CO2  (cytosol)
   Genes: sta:STHERM_c19760 or stq:Spith_2022 or bfr:BF1622

10. 3-methyl-2-oxobutanoate dehydrogenase (rxn35549_c), EC 1.2.4.4
   TPP + H+ + 3-Methyl-2-oxobutanoate <=> CO2 + 2-Methyl-1-hydroxypropyl-TPP  (cytosol)
   Genes: sta:STHERM_c19760 or stq:Spith_2022 or bfr:BF1622

11. 3-methyl-2-oxobutanoate dehydrogenase, 2-Methyl-1-hydroxypropyl-ThPP transforming (rxn35551_c), EC 1.2.4.4
   2-Methyl-1-hydroxypropyl-TPP + Lipoamide <=> TPP + S-(2-Methylpropionyl)-dihydrolipoamide  (cytosol)
   Genes: sta:STHERM_c19760 or stq:Spith_2022 or bfr:BF1622

12. (R)-Methylmalonyl-Coa Coa-Carbonylmutase (rxn20202_c), EC 5.4.99.2
   L-methylmalonyl-CoA <=> Succinyl-CoA  (cytosol)
   Genes: bfr:BF3800 or bfr:BF3801

Genes: bfr:BF1611, caby:Cabys_1887, bfs:BF9343_3252, bmed:GYM46_03215, bfr:BF3288, bfr:BF0823, sta:STHERM_c19760, stq:Spith_2022, bfr:BF1622, sld:T261_0279, dml:Dmul_11600, lbj:LBJ_1648, bfr:BF3997, bfr:BF3800, bfr:BF3801